iRC1080-Chapman3 (JamesOrr270/computational_approaches_to_biology): Transport, eyespot
Organism: an organism or community that the file does not name
12 reactions.

1. acetyl-CoA transport (eyespot)
   Acetyl-CoA [chloroplast] ⇌ Acetyl-CoA [eyespot]

2. acetate transport, eyespot
   Acetate [chloroplast] ⇌ Acetate [eyespot]

3. CoA transport (eyespot)
   CoA [chloroplast] ⇌ CoA [eyespot]

4. water transport, eyespot
   H2O [chloroplast] ⇌ H2O [eyespot]

5. Hexadecanoate (n-C16:0) transport, eyespot
   Hexadecanoate (n-C16:0) [chloroplast] ⇌ Hexadecanoate (n-C16:0) [eyespot]

6. hydrogen transport, eyespot
   H+ [chloroplast] ⇌ H+ [eyespot]

7. nadh transport, eyespot
   NADH [chloroplast] ⇌ NADH [eyespot]

8. nadph transport, eyespot
   NADPH [chloroplast] ⇌ NADPH [eyespot]

9. nadp transport, eyespot
   NADP+ [chloroplast] ⇌ NADP+ [eyespot]

10. nad transport, eyespot
   NAD+ [chloroplast] ⇌ NAD+ [eyespot]

11. palmitoyl-CoA transport (eyespot)
   Palmitoyl-CoA (n-C16:0CoA) [chloroplast] ⇌ Palmitoyl-CoA (n-C16:0CoA) [eyespot]

12. retinal transport (eyespot)
   all-trans-Retinal [chloroplast] ⇌ all-trans-Retinal [eyespot]